Xenobiotics metabolism in Homo sapiens
Subsystem of 121114_Recon2betaRecon (opencobra/cobratoolbox), a genome-scale metabolic model of Homo sapiens. It holds 25 reactions and 28 genes.

- O2 + H+ + NADPH + Benzpyrene → H2O + NADP+ + Benzo[a]pyrene-2,3-oxide in the cytosol. RN0020 (EC 1.14.14.1), no gene assigned.
- H2O + Benzo[a]pyrene-2,3-oxide ⇌ Benzo[a]pyrene-2,3-diol in the cytosol. RN0021 (EC 3.3.2.9), encoded by EPHX2.
- O2 + H+ + NADPH + Benzpyrene → H2O + NADP+ + Benzo[a]pyrene-2,3-oxide in the endoplasmic reticulum. RN0020 (EC 1.14.14.1), encoded by (CYP1A1) or (CYP1A2) or (CYP2E1) or (CYP3A4) or (CYP2C8) or (CYP2D6) or (CYP2A6) or (CYP19A1) or (CYP2C9) or (CYP4B1) or (CYP2B6) or (CYP3A5) or (CYP2A7) or (CYP3A7) or (CYP2F1) or (CYP2C18) or (CYP2J2) or (CYP4F8) or (CYP1B1) or (CYP2A13) or (CYP4Z1) or (CYP4X1) or (CYP2S1) or (CYP3A43) or (CYP4F11) or (CYP4F12).
- H2O + Benzo[a]pyrene-2,3-oxide ⇌ 2 H+ + Benzo[a]pyrene-2,3-diol in the endoplasmic reticulum. RN0021 (EC 3.3.2.9), encoded by EPHX1.
- H2O + Benzo[a]pyrene-2,3-oxide ⇌ 2 H+ + Benzo[a]pyrene-2,3-diol in the peroxisome. RN0021 (EC 3.3.2.9), encoded by EPHX2.
- H2O + Benzo[a]pyrene-4,5-oxide ⇌ Benzo[a]pyrene-4,5-diol in the cytosol. RN0022 (EC 3.3.2.9), encoded by EPHX2.
- H2O + Benzo[a]pyrene-4,5-oxide ⇌ 2 H+ + Benzo[a]pyrene-4,5-diol in the endoplasmic reticulum. RN0022 (EC 3.3.2.9), encoded by EPHX1.
- H2O + Benzo[a]pyrene-4,5-oxide ⇌ 2 H+ + Benzo[a]pyrene-4,5-diol in the peroxisome. RN0022 (EC 3.3.2.9), encoded by EPHX2.
- H2O + Benzo[a]pyrene-9,10-oxide ⇌ Benzo[a]pyrene-9,10-diol in the cytosol. RN0023 (EC 3.3.2.9), encoded by EPHX2.
- H2O + Benzo[a]pyrene-9,10-oxide ⇌ 2 H+ + Benzo[a]pyrene-9,10-diol in the endoplasmic reticulum. RN0023 (EC 3.3.2.9), encoded by EPHX1.
- H2O + Benzo[a]pyrene-9,10-oxide ⇌ 2 H+ + Benzo[a]pyrene-9,10-diol in the peroxisome. RN0023 (EC 3.3.2.9), encoded by EPHX2.
- O2 + 3 H+ + NADPH + 7,12-Dimethylbenz[a]anthracene → H2O + NADP+ + 7,12-Dimethylbenz[a]anthracene-3,4-oxide in the cytosol. RN0027 (EC 1.14.14.1), no gene assigned.
- H2O + 7,12-Dimethylbenz[a]anthracene-3,4-oxide ⇌ 7,12-Dimethylbenz[a]anthracene-3,4-diol in the cytosol. RN0028 (EC 3.3.2.9), encoded by EPHX2.
- O2 + NADPH + 7,12-Dimethylbenz[a]anthracene-3,4-diol → H2O + H+ + NADP+ + 7,12-Dimethylbenz[a]anthracene-3,4-diol-1,2-epoxide in the cytosol. RN0029 (EC 1.14.14.1), no gene assigned.
- O2 + 3 H+ + NADPH + 7,12-Dimethylbenz[a]anthracene → H2O + NADP+ + 7,12-Dimethylbenz[a]anthracene-3,4-oxide in the endoplasmic reticulum. RN0027 (EC 1.14.14.1), encoded by (CYP1A1) or (CYP1A2) or (CYP2E1) or (CYP3A4) or (CYP2C8) or (CYP2D6) or (CYP2A6) or (CYP19A1) or (CYP2C9) or (CYP4B1) or (CYP2B6) or (CYP3A5) or (CYP2A7) or (CYP3A7) or (CYP2F1) or (CYP2C18) or (CYP2J2) or (CYP4F8) or (CYP1B1) or (CYP2A13) or (CYP4Z1) or (CYP4X1) or (CYP2S1) or (CYP3A43) or (CYP4F11) or (CYP4F12).
- H2O + 7,12-Dimethylbenz[a]anthracene-3,4-oxide ⇌ 7,12-Dimethylbenz[a]anthracene-3,4-diol in the endoplasmic reticulum. RN0028 (EC 3.3.2.9), encoded by EPHX1.
- O2 + NADPH + 7,12-Dimethylbenz[a]anthracene-3,4-diol → H2O + H+ + NADP+ + 7,12-Dimethylbenz[a]anthracene-3,4-diol-1,2-epoxide in the endoplasmic reticulum. RN0029 (EC 1.14.14.1), encoded by (CYP1A1) or (CYP1A2) or (CYP2E1) or (CYP3A4) or (CYP2C8) or (CYP2D6) or (CYP2A6) or (CYP19A1) or (CYP2C9) or (CYP4B1) or (CYP2B6) or (CYP3A5) or (CYP2A7) or (CYP3A7) or (CYP2F1) or (CYP2C18) or (CYP2J2) or (CYP4F8) or (CYP1B1) or (CYP2A13) or (CYP4Z1) or (CYP4X1) or (CYP2S1) or (CYP3A43) or (CYP4F11) or (CYP4F12).
- H2O + 7,12-Dimethylbenz[a]anthracene-3,4-oxide ⇌ 7,12-Dimethylbenz[a]anthracene-3,4-diol in the peroxisome. RN0028 (EC 3.3.2.9), encoded by EPHX2.
- O2 + 3 H+ + NADPH + Dibenzo[a,l]pyrene → H2O + NADP+ + Dibenzo[a,l]pyrene-11,12-epoxide in the cytosol. RN0030 (EC 1.14.14.1), no gene assigned.
- H2O + Dibenzo[a,l]pyrene-11,12-epoxide ⇌ Dibenzo[a,l]pyrene-11,12-diol in the cytosol. RN0031 (EC 3.3.2.9), encoded by EPHX2.
- O2 + NADPH + Dibenzo[a,l]pyrene-11,12-diol → H2O + H+ + NADP+ + Dibenzo[a,l]pyrene-11,12-diol-13,14-epoxide in the cytosol. RN0032 (EC 1.14.14.1), no gene assigned.
- O2 + 3 H+ + NADPH + Dibenzo[a,l]pyrene → H2O + NADP+ + Dibenzo[a,l]pyrene-11,12-epoxide in the endoplasmic reticulum. RN0030 (EC 1.14.14.1), encoded by (CYP1A1) or (CYP1A2) or (CYP2E1) or (CYP3A4) or (CYP2C8) or (CYP2D6) or (CYP2A6) or (CYP19A1) or (CYP2C9) or (CYP4B1) or (CYP2B6) or (CYP3A5) or (CYP2A7) or (CYP3A7) or (CYP2F1) or (CYP2C18) or (CYP2J2) or (CYP4F8) or (CYP1B1) or (CYP2A13) or (CYP4Z1) or (CYP4X1) or (CYP2S1) or (CYP3A43) or (CYP4F11) or (CYP4F12).
- H2O + Dibenzo[a,l]pyrene-11,12-epoxide ⇌ Dibenzo[a,l]pyrene-11,12-diol in the endoplasmic reticulum. RN0031 (EC 3.3.2.9), encoded by EPHX1.
- O2 + NADPH + Dibenzo[a,l]pyrene-11,12-diol → H2O + H+ + NADP+ + Dibenzo[a,l]pyrene-11,12-diol-13,14-epoxide in the endoplasmic reticulum. RN0032 (EC 1.14.14.1), encoded by (CYP1A1) or (CYP1A2) or (CYP2E1) or (CYP3A4) or (CYP2C8) or (CYP2D6) or (CYP2A6) or (CYP19A1) or (CYP2C9) or (CYP4B1) or (CYP2B6) or (CYP3A5) or (CYP2A7) or (CYP3A7) or (CYP2F1) or (CYP2C18) or (CYP2J2) or (CYP4F8) or (CYP1B1) or (CYP2A13) or (CYP4Z1) or (CYP4X1) or (CYP2S1) or (CYP3A43) or (CYP4F11) or (CYP4F12).
- H2O + Dibenzo[a,l]pyrene-11,12-epoxide ⇌ Dibenzo[a,l]pyrene-11,12-diol in the peroxisome. RN0031 (EC 3.3.2.9), encoded by EPHX2.